4,5-dichlorocatechol degradation in an organism or community that the file does not name
Subsystem of Rectum.out.p_ctg.gfa.seq.fa.len.circular.fa.192 (ParkinsonLab/ChickenGIT_modeling), a genome-scale metabolic model of an organism or community that the file does not name. It holds 3 reactions and 1 gene.

1. 3-oxoadipate:NAD+ oxidoreductase, EC 1.3.1.32
   H+ + NADH + Maleylacetate → NAD + 3-Oxoadipate  (cytosol)
   Genes: Rectum_out_p_ctg_gfa_seq_fa_len_circular_154177_155604

2. 3-oxoadipate:NADP+ oxidoreductase, EC 1.3.1.32
   H+ + NADPH + Maleylacetate → NADP + 3-Oxoadipate  (cytosol)
   Genes: Rectum_out_p_ctg_gfa_seq_fa_len_circular_154177_155604

3. maleylacetate reductase, EC 1.3.1.32
   H+ + NADH + 5-Methylmaleylacetate → NAD + 2-Methyl-3-oxoadipate  (cytosol)
   Genes: Rectum_out_p_ctg_gfa_seq_fa_len_circular_154177_155604